One subsystem of 36809.583 (emmamglass/ProbioticsAndWomensHealth), a genome-scale metabolic model of Mycobacteroides abscessus: 17 reactions and 8 genes.
The model file names no subsystems; reactions are grouped by the subsystem or pathway that their identifiers have in BiGG, VMH, KEGG or MetaCyc, so a group may be only a fragment of its pathway.
Identifiers like sen:SACE_0724 are KEGG genes, often of other species, which seem to stand in for this genome's matching genes.

1. Propanoyl-Coa:(2S)-Methylmalonyl-Coa Malonyltransferase (Cyclizing), EC 2.3.1.94
   6 Methylmalonyl-CoA + 6 NADPH + 12 H+ + Propionyl-CoA -> 6-Deoxyerythronolide B + H2O + 6 NADP + 7 CoA + 6 CO2  (cytosol)
   Genes: sen:SACE_0724 or ag:AAG13917

2. S-Adenosyl-L-Methionine:Erythromycin-C 3''-O-Methyltransferase, EC 2.1.1.254
   Abomacetin + S-Adenosyl-homocysteine + H+ <-> Erythromycin C + S-Adenosyl-L-methionine  (cytosol)
   Genes: aer:AERYTH_15890

3. S-Adenosyl-L-Methionine:Erythromycin-D 3''-O-Methyltransferase, EC 2.1.1.254
   Erythromycin B + S-Adenosyl-homocysteine + H+ <-> Erythromycin D + S-Adenosyl-L-methionine  (cytosol)
   Genes: aer:AERYTH_15890

4. rxn04312, EC 2.4.1.317
   dTDP-6-deoxy-D-allose + 5-O-beta-D-Mycaminosyltylonolide <-> Demethyllactenocin + dTDP  (cytosol)
   Genes: ag:CAA06512

5. R06483
   9 NADPH + 21 H+ + 7 Malonyl-CoA + Isobutyryl-CoA + 5 L-methylmalonyl-CoA <-> 6 H2O + 9 NADP + 13 CoA + 12 CO2 + 6,8a-Seco-6,8a-deoxy-5-oxoavermectin ''1b'' aglycone  (cytosol)
   Genes: sma:SAVERM_943

6. rxn04331, EC 1.14.-.-
   6,8a-Seco-6,8a-deoxy-5-oxoavermectin ''1b'' aglycone + NADPH + O2 <-> 5-Oxoavermectin ''1b'' aglycone + H2O + NADP + H+  (cytosol)
   Genes: sma:SAVERM_941

7. R06482
   9 NADPH + 21 H+ + 7 Malonyl-CoA + Isobutyryl-CoA + 5 L-methylmalonyl-CoA <-> 5 H2O + 9 NADP + 13 CoA + 12 CO2 + 6,8a-Seco-6,8a-deoxy-5-oxoavermectin ''2b'' aglycone  (cytosol)
   Genes: sma:SAVERM_943

8. rxn04329, EC 1.14.-.-
   6,8a-Seco-6,8a-deoxy-5-oxoavermectin ''2b'' aglycone + NADPH + O2 <-> 5-Oxoavermectin ''2b'' aglycone + H2O + NADP + H+  (cytosol)
   Genes: sma:SAVERM_941

9. R06480
   2-Methylbutyryl-CoA + 9 NADPH + 21 H+ + 7 Malonyl-CoA + 5 L-methylmalonyl-CoA <-> 5 H2O + 9 NADP + 13 CoA + 12 CO2 + 6,8a-Seco-6,8a-deoxy-5-oxoavermectin ''2a'' aglycone  (cytosol)
   Genes: sma:SAVERM_943

10. rxn04326, EC 1.14.-.-
   6,8a-Seco-6,8a-deoxy-5-oxoavermectin ''2a'' aglycone + NADPH + O2 <-> 5-Oxoavermectin ''2a'' aglycone + H2O + NADP + H+  (cytosol)
   Genes: sma:SAVERM_941

11. R06481
   9 NADPH + 21 H+ + 7 Malonyl-CoA + 2-Methylbutyryl-CoA + 5 L-methylmalonyl-CoA <-> 6 H2O + 9 NADP + 13 CoA + 12 CO2 + 6,8a-Seco-6,8a-deoxy-5-oxoavermectin ''1a'' aglycone  (cytosol)
   Genes: sma:SAVERM_943

12. rxn04328, EC 1.14.-.-
   6,8a-Seco-6,8a-deoxy-5-oxoavermectin ''1a'' aglycone + NADPH + O2 <-> 5-Oxoavermectin ''1a'' aglycone + H2O + NADP + H+  (cytosol)
   Genes: sma:SAVERM_941

13. R06458
   5 NADPH + 11 H+ + Malonyl-CoA + 5 L-methylmalonyl-CoA -> 10-Deoxymethynolide + 2 H2O + 5 NADP + 6 CoA + 6 CO2  (cytosol)
   Genes: ag:AAC69330

14. R06459
   5 NADPH + 12 H+ + Malonyl-CoA + 6 L-methylmalonyl-CoA -> Narbonolide + 2 H2O + 5 NADP + 7 CoA + 7 CO2  (cytosol)
   Genes: ag:AAC69330

15. rxn04323, EC 1.14.13.185
   YC-17 + NADPH + O2 + H+ -> Neomethymycin + H2O + NADP  (cytosol)
   Genes: ag:AAC68886

16. rxn04324
   NADPH + O2 + H+ + YC-17 -> Methymycin + H2O + NADP  (cytosol)
   Genes: ag:AAC68886

17. rxn04325
   Narbomycin + NADPH + O2 + H+ -> Pikromycin + H2O + NADP  (cytosol)
   Genes: ag:AAC68886

Subsystem: Biosynthesis of 12-, 14- and 16-membered macrolides